Biosynthesis of secondary metabolites - Francisella tularensis subsp. tularensis SCHU S4 (part 2 of 2)
KEGG pathway ftu01110
Organism: Francisella tularensis subsp. tularensis SCHU S4 (Prokaryotes > Bacteria > other Gammaproteobacteria > Francisella)
The steps and any description are KEGG's general ones. This genome's genes are matched to them by orthology.

Further reactions:
* Malonyl-CoA <=> Dodecanoyl-[acyl-carrier protein]. Malonyl-CoA + Acetyl-CoA <=> Dodecanoyl-[acyl-carrier protein] (R11671). Catalysed by 3-oxoacyl-[acyl-carrier protein] reductase: fabG (FTT_1375); enoyl-[acyl-carrier protein] reductase I: fabI (FTT_0782); [acyl-carrier-protein] S-malonyltransferase: FTT_1374.
* L-Aspartate <=> Oxaloacetate. L-Aspartate + 2-Oxoglutarate <=> Oxaloacetate + L-Glutamate (R00355, EC 2.6.1.1). Catalysed by aspartate aminotransferase: aspC1, aspC2.
* Oxaloacetate <=> Phosphoenolpyruvate. ATP + Oxaloacetate <=> ADP + Phosphoenolpyruvate + CO2 (R00341, EC 4.1.1.49). Catalysed by phosphoenolpyruvate carboxykinase (ATP): pckA (FTT_0449).
* Pyruvate <=> Phosphoenolpyruvate. ATP + Pyruvate <=> ADP + Phosphoenolpyruvate (R00200, EC 2.7.1.40). Catalysed by pyruvate kinase: pyk (FTT_1366c).
* Pyruvate <=> Acetyl-CoA. Pyruvate + CoA + NAD+ <=> Acetyl-CoA + CO2 + NADH + H+ (R00209, EC 1.2.1.104). Catalysed by pyruvate dehydrogenase E1 component: aceE (FTT_1485c); dihydrolipoyl dehydrogenase: lpd; pyruvate dehydrogenase E2 component (dihydrolipoyllysine-residue acetyltransferase): aceF (FTT_1484c).
* Sinapyl alcohol <=> Syringyl lignin (R03919, EC 1.11.1.21). Catalysed by catalase-peroxidase: katG (FTT_0721c).
* L-Tyrosine <=> 3-(4-Hydroxyphenyl)pyruvate. L-Tyrosine + 2-Oxoglutarate <=> 3-(4-Hydroxyphenyl)pyruvate + L-Glutamate (R00734, EC 2.6.1.1). Catalysed by aspartate aminotransferase: aspC1, aspC2.
* Coniferyl alcohol <=> Guaiacyl lignin (R02596, EC 1.11.1.21). Catalysed by catalase-peroxidase: katG.
* 4-Coumaryl alcohol <=> p-Hydroxyphenyl lignin (R04007, EC 1.11.1.21). Catalysed by catalase-peroxidase: katG.
* Dimethylallyl diphosphate <=> tRNA containing 6-isopentenyladenosine. Dimethylallyl diphosphate + tRNA adenine <=> Diphosphate + tRNA containing 6-isopentenyladenosine (R01122, EC 2.5.1.75). Catalysed by tRNA dimethylallyltransferase: miaA (FTT_0629).
* Dimethylallyl diphosphate <=> 1-Hydroxy-2-methyl-2-butenyl 4-diphosphate. Dimethylallyl diphosphate + 2 Oxidized ferredoxin + H2O <=> 1-Hydroxy-2-methyl-2-butenyl 4-diphosphate + 2 Reduced ferredoxin + 2 H+ (R08210, EC 1.17.7.4). Catalysed by 4-hydroxy-3-methylbut-2-en-1-yl diphosphate reductase: ispH.
* 6-Amino-6-deoxyfutalosine <=> Dehypoxanthine futalosine. 6-Amino-6-deoxyfutalosine + H2O <=> Dehypoxanthine futalosine + Adenine (R10668, EC 3.2.2.30). Catalysed by adenosylhomocysteine/aminodeoxyfutalosine nucleosidase: mtn (FTT_0397).
* Menaquinone <=> Menaquinol. Menaquinone + H+ + NADH <=> Menaquinol + NAD+ (R02964, EC 1.6.5.2). Catalysed by NAD(P)H dehydrogenase (quinone): wrbA (FTT_0212c).
* Phylloquinol <=> Phylloquinone. Phylloquinone + NADH + H+ <=> Phylloquinol + NAD+ (R03816, EC 1.6.5.2). Catalysed by NAD(P)H dehydrogenase (quinone): wrbA.
* L-Histidine <=> Histamine. L-Histidine <=> Histamine + CO2 (R01167, EC 4.1.1.22). Catalysed by histidine decarboxylase: hdc (FTT_0664c).
* 2-Oxoglutarate <=> Succinyl-CoA. 2-Oxoglutarate + CoA + NAD+ <=> Succinyl-CoA + CO2 + NADH + H+ (R08549, EC 1.2.1.105). Catalysed by 2-oxoglutarate dehydrogenase E1 component: sucA (FTT_0076); dihydrolipoyl dehydrogenase: lpd; 2-oxoglutarate dehydrogenase E2 component (dihydrolipoamide succinyltransferase): sucB (FTT_0077).
* Uroporphyrinogen I <=> Coproporphyrinogen I. Uroporphyrinogen I <=> Coproporphyrinogen I + 4 CO2 (R04972, EC 4.1.1.37). Catalysed by uroporphyrinogen decarboxylase: hemE.
* Heme <=> Heme O. Heme + H2O + trans,trans-Farnesyl diphosphate <=> Heme O + Diphosphate (R07411, EC 2.5.1.141). Catalysed by heme o synthase: cyoE (FTT_0285).
* 3-Phospho-D-glycerate <=> 3-Phospho-D-glyceroyl phosphate. ATP + 3-Phospho-D-glycerate <=> ADP + 3-Phospho-D-glyceroyl phosphate (R01512, EC 2.7.2.3). Catalysed by phosphoglycerate kinase: pgk (FTT_1367c).
* 3-Phospho-D-glycerate <=> 3-Phosphonooxypyruvate. 3-Phospho-D-glycerate + NAD+ <=> 3-Phosphonooxypyruvate + NADH + H+ (R01513, EC 1.1.1.95). Catalysed by D-3-phosphoglycerate dehydrogenase / 2-oxoglutarate reductase: serA (FTT_1230).
* L-Serine <=> Pyruvate. L-Serine <=> Pyruvate + Ammonia (R00220, EC 4.3.1.17). Catalysed by L-serine dehydratase: sdaA (FTT_0577).
* L-Serine <=> O-Phospho-L-serine. O-Phospho-L-serine + H2O <=> L-Serine + Orthophosphate (R00582, EC 3.1.3.3). Catalysed by phosphoserine phosphatase: FTT_0568.
* O-Phospho-L-serine <=> 3-Phosphonooxypyruvate. O-Phospho-L-serine + 2-Oxoglutarate <=> 3-Phosphonooxypyruvate + L-Glutamate (R04173, EC 2.6.1.52). Catalysed by phosphoserine aminotransferase: serC (FTT_0560c).
* 2-Oxo-5-methylthiopentanoic acid <=> Homomethionine. 2-Oxo-5-methylthiopentanoic acid + L-Amino acid <=> Homomethionine + 2-Oxo acid (R08622, EC 2.6.1.-). Catalysed by branched-chain amino acid aminotransferase: ilvE.
* 2-Phospho-D-glycerate <=> Phosphoenolpyruvate. 2-Phospho-D-glycerate <=> Phosphoenolpyruvate + H2O (R00658, EC 4.2.1.11). Catalysed by enolase 1/2/3: eno (FTT_0709).
* 2-Phospho-D-glycerate <=> 3-Phospho-D-glycerate (R01518, EC 5.4.2.12). Catalysed by 2,3-bisphosphoglycerate-independent phosphoglycerate mutase: gpmI (FTT_1329).
* Ammonia <=> L-Glutamine. L-Glutamine + H2O <=> L-Glutamate + Ammonia (R00256, EC 3.5.1.2, 6.3.5.5). Catalysed by glutaminase: FTT_0195c; carbamoyl-phosphate synthase large subunit: carB; carbamoyl-phosphate synthase small subunit: carA.
* L-Proline <=> (S)-1-Pyrroline-5-carboxylate. L-Proline + NAD+ <=> (S)-1-Pyrroline-5-carboxylate + NADH + H+ (R01248, EC 1.5.1.2). Catalysed by pyrroline-5-carboxylate reductase: proC (FTT_1559c).
* L-Proline <=> (S)-1-Pyrroline-5-carboxylate. L-Proline + NADP+ <=> (S)-1-Pyrroline-5-carboxylate + NADPH + H+ (R01251, EC 1.5.1.2). Catalysed by pyrroline-5-carboxylate reductase: proC.
* L-Proline <=> (S)-1-Pyrroline-5-carboxylate. L-Proline + Quinone <=> (S)-1-Pyrroline-5-carboxylate + Hydroquinone (R01253, EC 1.5.5.2). Catalysed by RHH-type transcriptional regulator, proline utilization regulon repressor / proline dehydrogenase / delta 1-pyrroline-5-carboxylate dehydrogenase: putA (FTT_1150c).
* ATP + Glycerol <=> ADP + sn-Glycerol 3-phosphate (R00847, EC 2.7.1.30). Catalysed by glycerol kinase: glpK (FTT_0130).
* CDP-diacylglycerol <=> Phosphatidylserine. CDP-diacylglycerol + L-Serine <=> CMP + Phosphatidylserine (R01800, EC 2.7.8.8). Catalysed by CDP-diacylglycerol---serine O-phosphatidyltransferase: FTT_0835.
* Phosphatidylserine <=> Phosphatidylethanolamine. Phosphatidylserine <=> Phosphatidylethanolamine + CO2 (R02055, EC 4.1.1.65). Catalysed by phosphatidylserine decarboxylase: psd (FTT_0384c).
* Phosphatidate <=> CDP-diacylglycerol. CTP + Phosphatidate <=> Diphosphate + CDP-diacylglycerol (R01799, EC 2.7.7.41). Catalysed by phosphatidate cytidylyltransferase: cdsA (FTT_0318).
* CDP-diacylglycerol <=> Phosphatidylcholine. CDP-diacylglycerol + Choline <=> CMP + Phosphatidylcholine (R05794, EC 2.7.8.24). Catalysed by phosphatidylcholine synthase: pcs (FTT_1563).
* Phosphatidate <=> 1-Acyl-sn-glycerol 3-phosphate. Phosphatidate + CoA <=> 1-Acyl-sn-glycerol 3-phosphate + Acyl-CoA (R02241, EC 2.3.1.51). Catalysed by 1-acyl-sn-glycerol-3-phosphate acyltransferase: FTT_1762c, FTT_1763c.
* Phosphatidylcholine <=> 1,2-Diacyl-sn-glycerol. Phosphatidylcholine + H2O <=> 1,2-Diacyl-sn-glycerol + Choline phosphate (R01312, EC 3.1.4.3). Catalysed by phospholipase C: acpA (FTT_0221).
* Phosphatidylethanolamine <=> 1,2-Diacyl-sn-glycerol. Phosphatidylethanolamine + H2O <=> 1,2-Diacyl-sn-glycerol + Ethanolamine phosphate (R02052, EC 3.1.4.3). Catalysed by phospholipase C: acpA.
* ADP <=> ATP. ATP + NDP <=> ADP + Nucleoside triphosphate (R00331, EC 2.7.4.6). Catalysed by nucleoside-diphosphate kinase: ndk (FTT_0373c).
* S-Adenosylmethioninamine + Putrescine <=> Spermidine. S-Adenosylmethioninamine + Putrescine <=> 5'-Methylthioadenosine + Spermidine (R01920, EC 2.5.1.16). Catalysed by spermidine synthase: speE (FTT_0431).
* sn-Glycerol 3-phosphate <=> Glycerone phosphate. sn-Glycerol 3-phosphate + NAD+ <=> Glycerone phosphate + NADH + H+ (R00842, EC 1.1.1.94). Catalysed by glycerol-3-phosphate dehydrogenase (NAD(P)+): gpsA (FTT_0871).
* sn-Glycerol 3-phosphate <=> Glycerone phosphate. sn-Glycerol 3-phosphate + NADP+ <=> Glycerone phosphate + NADPH + H+ (R00844, EC 1.1.1.94). Catalysed by glycerol-3-phosphate dehydrogenase (NAD(P)+): gpsA.
* sn-Glycerol 3-phosphate <=> Glycerone phosphate. sn-Glycerol 3-phosphate + FAD <=> Glycerone phosphate + FADH2 (R00848, EC 1.1.5.3). Catalysed by glycerol-3-phosphate dehydrogenase: glpA (FTT_0132).
* sn-Glycerol 3-phosphate <=> 1-Acyl-sn-glycerol 3-phosphate. Acyl phosphate + sn-Glycerol 3-phosphate <=> 1-Acyl-sn-glycerol 3-phosphate + Orthophosphate (R12241, EC 2.3.1.275). Catalysed by acyl phosphate:glycerol-3-phosphate acyltransferase: ygiH (FTT_1123).
* D-Ribulose 5-phosphate <=> D-Xylulose 5-phosphate (R01529, EC 5.1.3.1). Catalysed by ribulose-phosphate 3-epimerase: rpe (FTT_0789).
* 2-Polyprenyl-6-methoxyphenol <=> 2-Polyprenyl-6-methoxy-1,4-benzoquinone. 2-Polyprenyl-6-methoxyphenol + Oxygen <=> 2-Polyprenyl-6-methoxy-1,4-benzoquinone + H2O (R08773, EC 1.14.13.-). Catalysed by 2-octaprenyl-6-methoxyphenol hydroxylase: ubiH.
* 2-Polyprenyl-6-methoxy-1,4-benzoquinone <=> 2-Polyprenyl-3-methyl-6-methoxy-1,4-benzoquinone. 2-Polyprenyl-6-methoxy-1,4-benzoquinone + S-Adenosyl-L-methionine <=> 2-Polyprenyl-3-methyl-6-methoxy-1,4-benzoquinone + S-Adenosyl-L-homocysteine (R08774). Catalysed by demethylmenaquinone methyltransferase / 2-methoxy-6-polyprenyl-1,4-benzoquinol methylase: ubiE.
* 2-Polyprenyl-3-methyl-6-methoxy-1,4-benzoquinone <=> 2-Polyprenyl-3-methyl-5-hydroxy-6-methoxy-1,4-benzoquinone. 2-Polyprenyl-3-methyl-6-methoxy-1,4-benzoquinone + Reduced acceptor + Oxygen <=> 2-Polyprenyl-3-methyl-5-hydroxy-6-methoxy-1,4-benzoquinone + Acceptor + H2O (R08775, EC 1.14.13.-). Catalysed by 3-demethoxyubiquinol 3-hydroxylase: FTT_0537.
* D-Fructose 1,6-bisphosphate <=> Glycerone phosphate + D-Glyceraldehyde 3-phosphate (R01068, EC 4.1.2.13). Catalysed by fructose-bisphosphate aldolase, class II: fbaB (FTT_1365c).
* D-Glyceraldehyde 3-phosphate <=> Glycerone phosphate (R01015, EC 5.3.1.1). Catalysed by triosephosphate isomerase (TIM): tpiA (FTT_0080).
* D-Glyceraldehyde 3-phosphate <=> 3-Phospho-D-glyceroyl phosphate. D-Glyceraldehyde 3-phosphate + Orthophosphate + NAD+ <=> 3-Phospho-D-glyceroyl phosphate + NADH + H+ (R01061, EC 1.2.1.12). Catalysed by glyceraldehyde 3-phosphate dehydrogenase (phosphorylating): gapA (FTT_1368c).
* D-Glyceraldehyde 3-phosphate + D-Fructose 6-phosphate <=> D-Erythrose 4-phosphate + D-Xylulose 5-phosphate. D-Fructose 6-phosphate + D-Glyceraldehyde 3-phosphate <=> D-Erythrose 4-phosphate + D-Xylulose 5-phosphate (R01067, EC 2.2.1.1). Catalysed by transketolase: tktA (FTT_1369c).
* D-Glyceraldehyde 3-phosphate + Sedoheptulose 7-phosphate <=> D-Xylulose 5-phosphate + D-Ribose 5-phosphate. Sedoheptulose 7-phosphate + D-Glyceraldehyde 3-phosphate <=> D-Ribose 5-phosphate + D-Xylulose 5-phosphate (R01641, EC 2.2.1.1). Catalysed by transketolase: tktA.
* D-Ribose 5-phosphate <=> 5-Phospho-alpha-D-ribose 1-diphosphate. ATP + D-Ribose 5-phosphate <=> AMP + 5-Phospho-alpha-D-ribose 1-diphosphate (R01049, EC 2.7.6.1). Catalysed by ribose-phosphate pyrophosphokinase: prsA (FTT_0674).
* D-Ribose 5-phosphate <=> D-Ribulose 5-phosphate (R01056, EC 5.3.1.6). Catalysed by ribose 5-phosphate isomerase A: rpiA (FTT_1208).
* D-Glyceraldehyde 3-phosphate + Sedoheptulose 7-phosphate <=> D-Erythrose 4-phosphate + D-Fructose 6-phosphate. Sedoheptulose 7-phosphate + D-Glyceraldehyde 3-phosphate <=> D-Erythrose 4-phosphate + D-Fructose 6-phosphate (R08575, EC 2.2.1.2). Catalysed by transaldolase: talA (FTT_1093c).
* D-Fructose 6-phosphate <=> D-Fructose 1,6-bisphosphate. D-Fructose 1,6-bisphosphate + H2O <=> D-Fructose 6-phosphate + Orthophosphate (R00762, EC 3.1.3.11). Catalysed by fructose-1,6-bisphosphatase II: glpX (FTT_1631c).
* 2-Oxoadipate <=> Glutaryl-CoA. 2-Oxoadipate + CoA + NAD+ <=> Glutaryl-CoA + CO2 + NADH + H+ (R01933, EC 1.2.1.-). Catalysed by dihydrolipoyl dehydrogenase: lpd; 2-oxoglutarate dehydrogenase E2 component (dihydrolipoamide succinyltransferase): sucB.
* Indole <=> L-Tryptophan. L-Serine + Indole <=> L-Tryptophan + H2O (R00674, EC 4.2.1.20). Catalysed by tryptophan synthase alpha chain: trpA; tryptophan synthase beta chain: trpB.
* S-Adenosyl-L-methionine <=> S-Adenosylmethioninamine. S-Adenosyl-L-methionine + H+ <=> S-Adenosylmethioninamine + CO2 (R00178, EC 4.1.1.50). Catalysed by S-adenosylmethionine decarboxylase: speH (FTT_0430).
* L-Arginine <=> Agmatine. L-Arginine <=> Agmatine + CO2 (R00566, EC 4.1.1.19). Catalysed by arginine decarboxylase: speA (FTT_0432).
* Agmatine <=> N-Carbamoylputrescine. Agmatine + H2O <=> N-Carbamoylputrescine + Ammonia (R01416, EC 3.5.3.12). Catalysed by agmatine deiminase: FTT_0434.
* Isocitrate <=> Oxalosuccinate. Isocitrate + NADP+ <=> Oxalosuccinate + NADPH + H+ (R01899, EC 1.1.1.42). Catalysed by isocitrate dehydrogenase: idh (FTT_1526c).
* Oxalosuccinate <=> 2-Oxoglutarate. Oxalosuccinate <=> 2-Oxoglutarate + CO2 (R00268, EC 1.1.1.42). Catalysed by isocitrate dehydrogenase: idh.
* (S)-Malate <=> Fumarate. (S)-Malate <=> Fumarate + H2O (R01082, EC 4.2.1.2). Catalysed by fumarate hydratase, class I: fumA (FTT_1600c); fumarate hydratase, class II: fumC (FTT_0306).
* D-Glucose 1-phosphate <=> alpha-D-Glucose 6-phosphate (R00959, EC 5.4.2.2). Catalysed by phosphoglucomutase: pgm (FTT_0414).
* alpha-D-Glucose 6-phosphate <=> beta-D-Glucose 6-phosphate (R02739, EC 5.3.1.9). Catalysed by glucose-6-phosphate isomerase: pgi (FTT_1315c).
* alpha-D-Glucose 6-phosphate <=> beta-D-Fructose 6-phosphate (R02740, EC 5.3.1.9). Catalysed by glucose-6-phosphate isomerase: pgi.
* alpha-D-Glucose 6-phosphate <=> D-Fructose 6-phosphate (R13199, EC 5.3.1.9). Catalysed by glucose-6-phosphate isomerase: pgi.
* D-Glucose 1-phosphate <=> D-Glucose 6-phosphate (R08639, EC 5.4.2.2). Catalysed by phosphoglucomutase: pgm.
* D-Glucose 6-phosphate <=> D-Glucose. ATP + D-Glucose <=> ADP + D-Glucose 6-phosphate (R00299, EC 2.7.1.2). Catalysed by glucokinase: glk1 (FTT_1295c); glucokinase: FTT_0932.
* D-Glucose 6-phosphate <=> D-Fructose 6-phosphate (R00771, EC 5.3.1.9). Catalysed by glucose-6-phosphate isomerase: pgi.
* 1D-myo-Inositol 3-phosphate <=> myo-Inositol. 1D-myo-Inositol 3-phosphate + H2O <=> myo-Inositol + Orthophosphate (R01187, EC 3.1.3.25). Catalysed by myo-inositol-1(or 4)-monophosphatase: suhB (FTT_1382).
* Starch <=> D-Glucose 1-phosphate. Starch + Orthophosphate <=> Amylose + D-Glucose 1-phosphate (R02111, EC 2.4.1.1). Catalysed by glycogen phosphorylase: malP (FTT_0417); 4-alpha-glucanotransferase: malA (FTT_0418); pullulanase: pulB (FTT_0412c).
* Succinate <=> Succinyl-CoA. ATP + Succinate + CoA <=> ADP + Orthophosphate + Succinyl-CoA (R00405, EC 6.2.1.5). Catalysed by succinyl-CoA synthetase alpha subunit: sucD (FTT_0503c); succinyl-CoA synthetase beta subunit: sucC (FTT_0504c).
* Succinate <=> Fumarate. Quinone + Succinate <=> Hydroquinone + Fumarate (R02164, EC 1.3.5.1). Catalysed by succinate dehydrogenase flavoprotein subunit: sdhA (FTT_0074); succinate dehydrogenase iron-sulfur subunit: sdhB (FTT_0075); succinate dehydrogenase cytochrome b subunit: sdhC (FTT_0072); succinate dehydrogenase membrane anchor subunit: sdhD (FTT_0073).
* Penicillin <=> Penicilloic acid. Penicillin + H2O <=> Penicilloic acid (R06363, EC 3.5.2.6). Catalysed by beta-lactamase class A: FTT_0611c, blaA (FTT_0681c).
* Fe-coproporphyrin III <=> Coproporphyrin III. Fe-coproporphyrin III + 2 H+ <=> Coproporphyrin III + Fe2+ (R11329, EC 4.99.1.9). Catalysed by protoporphyrin/coproporphyrin ferrochelatase: hemH.
* Aminofructose 6-phosphate <=> Iminoerythrose 4-phosphate. Aminofructose 6-phosphate + D-Ribose 5-phosphate <=> Iminoerythrose 4-phosphate + Sedoheptulose 7-phosphate (R06590, EC 2.2.1.1). Catalysed by transketolase: tktA.
* AMP <=> ADP. ATP + AMP <=> 2 ADP (R00127, EC 2.7.4.3). Catalysed by adenylate kinase: adk (FTT_1161).
* IMP <=> 1-(5'-Phosphoribosyl)-5-formamido-4-imidazolecarboxamide. IMP + H2O <=> 1-(5'-Phosphoribosyl)-5-formamido-4-imidazolecarboxamide (R01127, EC 3.5.4.10). Catalysed by phosphoribosylaminoimidazolecarboxamide formyltransferase / IMP cyclohydrolase: purH (FTT_0203c).
* IMP <=> Xanthosine 5'-phosphate. IMP + NAD+ + H2O <=> Xanthosine 5'-phosphate + NADH + H+ (R01130, EC 1.1.1.205). Catalysed by IMP dehydrogenase: guaB (FTT_1317c).
* Xanthosine 5'-phosphate <=> Xanthine. Xanthosine 5'-phosphate + Diphosphate <=> Xanthine + 5-Phospho-alpha-D-ribose 1-diphosphate (R02142, EC 2.4.2.8). Catalysed by hypoxanthine phosphoribosyltransferase: hpt (FTT_0205).
* Xanthosine <=> Xanthine. Xanthosine + Orthophosphate <=> Xanthine + alpha-D-Ribose 1-phosphate (R02297, EC 2.4.2.1). Catalysed by purine-nucleoside phosphorylase: deoD (FTT_0766).
* L-Asparagine <=> L-Aspartate. L-Asparagine + H2O <=> L-Aspartate + Ammonia (R00485, EC 3.5.1.1). Catalysed by L-asparaginase: ansB (FTT_0464), ansA (FTT_0591); L-asparaginase / beta-aspartyl-peptidase: ans (FTT_0803).
* Sulfate <=> Adenylyl sulfate. ATP + Sulfate <=> Diphosphate + Adenylyl sulfate (R00529, EC 2.7.7.4). Catalysed by sulfate adenylyltransferase subunit 1: cysN (FTT_1050c).
* L-Asparagine <=> L-Aspartate. ATP + L-Aspartate + L-Glutamine + H2O <=> AMP + Diphosphate + L-Asparagine + L-Glutamate (R00578, EC 6.3.5.4). Catalysed by asparagine synthase (glutamine-hydrolysing): wbtH (FTT_1456c).
* 5-Phosphoribosylamine <=> 5-Phospho-alpha-D-ribose 1-diphosphate. 5-Phosphoribosylamine + Diphosphate + L-Glutamate <=> L-Glutamine + 5-Phospho-alpha-D-ribose 1-diphosphate + H2O (R01072, EC 2.4.2.14). Catalysed by amidophosphoribosyltransferase: purF (FTT_1721c).
* L-Leucine <=> 4-Methyl-2-oxopentanoate. L-Leucine + 2-Oxoglutarate <=> 4-Methyl-2-oxopentanoate + L-Glutamate (R01090, EC 2.6.1.42). Catalysed by branched-chain amino acid aminotransferase: ilvE.
* beta-D-Glucose <=> beta-D-Glucose 6-phosphate. ATP + beta-D-Glucose <=> ADP + beta-D-Glucose 6-phosphate (R01600, EC 2.7.1.2). Catalysed by glucokinase: glk1; glucokinase: FTT_0932.
* alpha-D-Glucose <=> alpha-D-Glucose 6-phosphate. ATP + alpha-D-Glucose <=> ADP + alpha-D-Glucose 6-phosphate (R01786, EC 2.7.1.2). Catalysed by glucokinase: glk1; glucokinase: FTT_0932.
* 5-Phosphoribosylamine <=> 5'-Phosphoribosylglycinamide. ATP + 5-Phosphoribosylamine + Glycine <=> ADP + Orthophosphate + 5'-Phosphoribosylglycinamide (R04144, EC 6.3.4.13). Catalysed by fusion protein PurCD: purCD (FTT_0894).
* 5'-Phosphoribosylglycinamide <=> 5'-Phosphoribosyl-N-formylglycinamide. 10-Formyltetrahydrofolate + 5'-Phosphoribosylglycinamide <=> Tetrahydrofolate + 5'-Phosphoribosyl-N-formylglycinamide (R04325, EC 2.1.2.2). Catalysed by phosphoribosylglycinamide formyltransferase 1: purN (FTT_0895).
* 5'-Phosphoribosyl-N-formylglycinamide <=> 2-(Formamido)-N1-(5'-phosphoribosyl)acetamidine. ATP + 5'-Phosphoribosyl-N-formylglycinamide + L-Glutamine + H2O <=> ADP + Orthophosphate + 2-(Formamido)-N1-(5'-phosphoribosyl)acetamidine + L-Glutamate (R04463, EC 6.3.5.3). Catalysed by phosphoribosylformylglycinamidine synthase: purL (FTT_1720c).
* 2-(Formamido)-N1-(5'-phosphoribosyl)acetamidine <=> Aminoimidazole ribotide. ATP + 2-(Formamido)-N1-(5'-phosphoribosyl)acetamidine <=> ADP + Orthophosphate + Aminoimidazole ribotide (R04208, EC 6.3.3.1). Catalysed by phosphoribosylformylglycinamidine cyclo-ligase: purM (FTT_0893).
* Aminoimidazole ribotide <=> 5-Carboxyamino-1-(5-phospho-D-ribosyl)imidazole. ATP + Aminoimidazole ribotide + HCO3- <=> ADP + Orthophosphate + 5-Carboxyamino-1-(5-phospho-D-ribosyl)imidazole (R07404, EC 6.3.4.18). Catalysed by 5-(carboxyamino)imidazole ribonucleotide synthase: purK (FTT_0897).
* 5-Carboxyamino-1-(5-phospho-D-ribosyl)imidazole <=> 1-(5-Phospho-D-ribosyl)-5-amino-4-imidazolecarboxylate (R07405, EC 5.4.99.18). Catalysed by 5-(carboxyamino)imidazole ribonucleotide mutase: purE (FTT_0896).
* 1-(5-Phospho-D-ribosyl)-5-amino-4-imidazolecarboxylate <=> 1-(5'-Phosphoribosyl)-5-amino-4-(N-succinocarboxamide)-imidazole. ATP + 1-(5-Phospho-D-ribosyl)-5-amino-4-imidazolecarboxylate + L-Aspartate <=> ADP + Orthophosphate + 1-(5'-Phosphoribosyl)-5-amino-4-(N-succinocarboxamide)-imidazole (R04591, EC 6.3.2.6). Catalysed by fusion protein PurCD: purCD.
* 1-(5'-Phosphoribosyl)-5-amino-4-(N-succinocarboxamide)-imidazole <=> 1-(5'-Phosphoribosyl)-5-amino-4-imidazolecarboxamide. 1-(5'-Phosphoribosyl)-5-amino-4-(N-succinocarboxamide)-imidazole <=> Fumarate + 1-(5'-Phosphoribosyl)-5-amino-4-imidazolecarboxamide (R04559, EC 4.3.2.2). Catalysed by adenylosuccinate lyase: purB (FTT_0015).
* 1-(5'-Phosphoribosyl)-5-amino-4-imidazolecarboxamide <=> 1-(5'-Phosphoribosyl)-5-formamido-4-imidazolecarboxamide. 10-Formyltetrahydrofolate + 1-(5'-Phosphoribosyl)-5-amino-4-imidazolecarboxamide <=> Tetrahydrofolate + 1-(5'-Phosphoribosyl)-5-formamido-4-imidazolecarboxamide (R04560, EC 2.1.2.3). Catalysed by phosphoribosylaminoimidazolecarboxamide formyltransferase / IMP cyclohydrolase: purH.
* 5'-Phosphoribosylglycinamide <=> 5'-Phosphoribosyl-N-formylglycinamide. Formate + ATP + 5'-Phosphoribosylglycinamide <=> ADP + Orthophosphate + 5'-Phosphoribosyl-N-formylglycinamide (R06974, EC 6.3.1.21). Catalysed by phosphoribosylglycinamide formyltransferase 2: purT (FTT_1767c).
* 2-Octaprenyl-6-methoxy-1,4-benzoquinone <=> 2-Octaprenyl-3-methyl-6-methoxy-1,4-benzoquinone. 2-Octaprenyl-6-methoxy-1,4-benzoquinone + S-Adenosyl-L-methionine <=> 2-Octaprenyl-3-methyl-6-methoxy-1,4-benzoquinone + S-Adenosyl-L-homocysteine (R04990). Catalysed by demethylmenaquinone methyltransferase / 2-methoxy-6-polyprenyl-1,4-benzoquinol methylase: ubiE.
* 2-Octaprenyl-3-methyl-5-hydroxy-6-methoxy-1,4-benzoquinone <=> Ubiquinone-8. 2-Octaprenyl-3-methyl-5-hydroxy-6-methoxy-1,4-benzoquinone + S-Adenosyl-L-methionine <=> Ubiquinone-8 + S-Adenosyl-L-homocysteine (R05614, EC 2.1.1.64). Catalysed by 2-polyprenyl-6-hydroxyphenyl methylase / 3-demethylubiquinone-9 3-methyltransferase: ubiG.
* UDP-glucose <=> D-Glucose 1-phosphate. UTP + D-Glucose 1-phosphate <=> Diphosphate + UDP-glucose (R00289, EC 2.7.7.9). Catalysed by UTP--glucose-1-phosphate uridylyltransferase: galU (FTT_0757).
* D-Fructose <=> D-Fructose 6-phosphate. ATP + D-Fructose <=> ADP + D-Fructose 6-phosphate (R00760, EC 2.7.1.4). Catalysed by fructokinase: cscK (FTT_1331).
* Sucrose <=> D-Fructose. Sucrose + H2O <=> D-Fructose + D-Glucose (R00801, EC 3.2.1.26). Catalysed by beta-fructofuranosidase: FTT_1644.
* Enzyme N6-(dihydrolipoyl)lysine + NAD+ <=> Enzyme N6-(lipoyl)lysine + NADH + H+ (R07618, EC 1.8.1.4). Catalysed by dihydrolipoyl dehydrogenase: lpd.

Other genes on the map:
* ppdK (FTT_0250): pyruvate phosphate dikinase [K01006; EC 2.7.9.1]
* plsX (FTT_1372): glycerol-3-phosphate acyltransferase PlsX [K03621; EC 2.3.1.274]
* FTT_0435: carbon-nitrogen hydrolase family protein [K12251; EC 3.5.1.53]

Modules complete in this genome:
* Shikimate pathway, phosphoenolpyruvate + erythrose-4P => chorismate (M00022)
* Tryptophan biosynthesis, chorismate => tryptophan (M00023)
